Cardiolipin Biosynthesis CL(i-12:0/a-21:0/i-22:0/i-24:0) (SMP0050718, PW051626)

Organism: Homo sapiens
Category: Disease

Summary:
Cardiolipin (CL) is an important component of the inner mitochondrial membrane where it constitutes about 20% of the total lipid composition. It is essential for the optimal function of numerous enzymes that are involved in mitochondrial energy metabolism. (Wikipedia) Cardiolipin biosynthesis occurs mainly in the mitochondria, but there also exists an alternative synthesis route for CDP-diacylglycerol that takes place in the endoplasmic reticulum. This second route may supplement this pathway. All membrane-localized enzymes are coloured dark green in the image. First, dihydroxyacetone phosphate (or glycerone phosphate) from glycolysis is used by the cytosolic enzyme glycerol-3-phosphate dehydrogenase [NAD(+)] to synthesize sn-glycerol 3-phosphate. Second, the mitochondrial outer membrane enzyme glycerol-3-phosphate acyltransferase esterifies an acyl-group to the sn-1 position of sn-glycerol 3-phosphate to form 1-acyl-sn-glycerol 3-phosphate (lysophosphatidic acid or LPA). Third, the enzyme 1-acyl-sn-glycerol-3-phosphate acyltransferase converts LPA into phosphatidic acid (PA or 1,2-diacyl-sn-glycerol 3-phosphate) by esterifying an acyl-group to the sn-2 position of the glycerol backbone. PA is then transferred to the inner mitochondrial membrane to continue cardiolipin synthesis. Fourth, magnesium-dependent phosphatidate cytidylyltransferase catalyzes the conversion of PA into CDP-diacylglycerol. Fifth, CDP-diacylglycerol--glycerol-3-phosphate 3-phosphatidyltransferase synthesizes phosphatidylglycerophosphate (PGP). Sixth, phosphatidylglycerophosphatase and protein-tyrosine phosphatase dephosphorylates PGP to form phosphatidylglycerol (PG). Last, cardiolipin synthase catalyzes the synthesis of cardiolipin by transferring a phosphatidyl group from a second CDP-diacylglycerol to PG. It requires a divalent metal cation cofactor. Newly synthesized cardiolipins undergo remodeling, a process carried out by the enzyme tafazzin. A mutated tafazzin gene disrupts this post-synthetic remodeling and causes Barth syndrome (BTHS), an X-linked human disease (PMID: 16973164). BTHS patients seem to lack acyl specificity and consequently, many potential cardiolipin species can exist (PMID: 16226238).

Proteins:
Phosphatidate cytidylyltransferase 2 (CDS2, O95674); Cardiolipin synthase (CRLS1, Q9UJA2); CDP-diacylglycerol--glycerol-3-phosphate 3-phosphatidyltransferase, mitochondrial (PGS1, Q32NB8); Glycerol-3-phosphate acyltransferase 1, mitochondrial (GPAM, Q9HCL2); Glycerol-3-phosphate dehydrogenase [NAD(+)], cytoplasmic (GPD1, P21695); Phosphatidylglycerophosphatase and protein-tyrosine phosphatase 1 (PTPMT1, Q8WUK0); 1-acyl-sn-glycerol-3-phosphate acyltransferase epsilon (AGPAT5, Q9NUQ2)

Metabolites:
Anteisoheneicosanoyl-CoA; CDP-DG(i-12:0/a-21:0); CDP-DG(i-22:0/i-24:0); CL(i-12:0/a-21:0/i-22:0/i-24:0); Coenzyme A; Cytidine monophosphate; Cytidine triphosphate; Dihydroxyacetone phosphate; Glycerol 3-phosphate; Hydrogen Ion; Isododecanoyl-CoA; LPA(i-12:0/0:0); NAD; NADH; PA(i-12:0/a-21:0); PG(i-12:0/a-21:0); PGP(i-12:0/a-21:0); Phosphate; Pyrophosphate; Water

Steps:
1. NADH + Dihydroxyacetone phosphate + Hydrogen Ion => NAD + Glycerol 3-phosphate; catalyst: Glycerol-3-phosphate dehydrogenase [NAD(+)], cytoplasmic (GPD1)
2. Isododecanoyl-CoA + Glycerol 3-phosphate => Coenzyme A + LPA(i-12:0/0:0); catalyst: Glycerol-3-phosphate acyltransferase 1, mitochondrial (GPAM)
3. LPA(i-12:0/0:0) + Anteisoheneicosanoyl-CoA => Coenzyme A + PA(i-12:0/a-21:0); catalyst: 1-acyl-sn-glycerol-3-phosphate acyltransferase epsilon (AGPAT5)
4. Cytidine triphosphate + PA(i-12:0/a-21:0) => CDP-DG(i-12:0/a-21:0) + Pyrophosphate; catalyst: Phosphatidate cytidylyltransferase 2 (CDS2); EC 2.7.7.41
5. CDP-DG(i-12:0/a-21:0) + Glycerol 3-phosphate => Cytidine monophosphate + PGP(i-12:0/a-21:0); catalyst: CDP-diacylglycerol--glycerol-3-phosphate 3-phosphatidyltransferase, mitochondrial (PGS1); EC 2.7.8.5
6. Water + PGP(i-12:0/a-21:0) => Phosphate + PG(i-12:0/a-21:0); catalyst: Phosphatidylglycerophosphatase and protein-tyrosine phosphatase 1 (PTPMT1)
7. PG(i-12:0/a-21:0) + CDP-DG(i-22:0/i-24:0) => Cytidine monophosphate + CL(i-12:0/a-21:0/i-22:0/i-24:0); catalyst: Cardiolipin synthase (CRLS1)

Linked pathways:
Glycolysis via Dihydroxyacetone phosphate

References:
PMID 16678169, PMID 21173190, PMID 22409430, PMID 18238778, PMID 16460752, PMID 24549054, PMID 7772607, PMID 14702039, PMID 17974005